Pathway: Microbial metabolism in diverse environments - Devosia neptuniae (part 2 of 2)
KEGG pathway dnp01120
Organism: Devosia neptuniae (Prokaryotes > Bacteria > Alphaproteobacteria > Devosia)
The steps and any description are KEGG's general ones. This genome's genes are matched to them by orthology.

Further reactions:
* Succinate semialdehyde <=> Succinate. Succinate semialdehyde + NADP+ + H2O <=> Succinate + NADPH + H+ (R00714, EC 1.2.1.16, 1.2.1.79). Catalysed by succinate-semialdehyde dehydrogenase / glutarate-semialdehyde dehydrogenase: N8A98_07250, N8A98_19875.
* L-Glutamate <=> L-Glutamine. 2 L-Glutamate + NADP+ <=> L-Glutamine + 2-Oxoglutarate + NADPH + H+ (R00114, EC 1.4.1.13). Catalysed by glutamate synthase (NADPH) large chain: gltB; glutamate synthase (NADPH) small chain: N8A98_11545.
* L-Glutamate <=> 2-Oxoglutarate. L-Glutamate + NAD+ + H2O <=> 2-Oxoglutarate + Ammonia + NADH + H+ (R00243, EC 1.4.1.2). Catalysed by glutamate dehydrogenase: N8A98_23005.
* 2-Oxoglutarate <=> Succinyl-CoA. 2-Oxoglutarate + CoA + NAD+ <=> Succinyl-CoA + CO2 + NADH + H+ (R08549, EC 1.2.1.105). Catalysed by 2-oxoglutarate dehydrogenase E1 component: N8A98_13740; dihydrolipoyl dehydrogenase: lpdA; 2-oxoglutarate dehydrogenase E2 component (dihydrolipoamide succinyltransferase): odhB (N8A98_13745).
* 4-Aminobutanoate <=> Succinate semialdehyde. 4-Aminobutanoate + 2-Oxoglutarate <=> Succinate semialdehyde + L-Glutamate (R01648, EC 2.6.1.19). Catalysed by 4-aminobutyrate aminotransferase: N8A98_00165; 4-aminobutyrate aminotransferase / (S)-3-amino-2-methylpropionate transaminase / 5-aminovalerate transaminase: gabT.
* L-Glutamate <=> L-Glutamyl-tRNA(Glu). tRNA(Glu) + L-Glutamate + ATP <=> L-Glutamyl-tRNA(Glu) + Diphosphate + AMP (R05578, EC 6.1.1.17). Catalysed by glutamyl-tRNA synthetase: gltX (N8A98_20320), gltX (N8A98_23125).
* (S)-4-Amino-5-oxopentanoate <=> 5-Aminolevulinate. 5-Aminolevulinate <=> (S)-4-Amino-5-oxopentanoate (R02272, EC 5.4.3.8). Catalysed by glutamate-1-semialdehyde 2,1-aminomutase: N8A98_10360.
* 5-Aminolevulinate <=> Porphobilinogen. 2 5-Aminolevulinate <=> Porphobilinogen + 2 H2O (R00036, EC 4.2.1.24). Catalysed by porphobilinogen synthase: hemB (N8A98_21755).
* Porphobilinogen <=> Hydroxymethylbilane. 4 Porphobilinogen + H2O <=> Hydroxymethylbilane + 4 Ammonia (R00084, EC 2.5.1.61). Catalysed by hydroxymethylbilane synthase: hemC (N8A98_09885).
* Hydroxymethylbilane <=> Uroporphyrinogen III. Hydroxymethylbilane <=> Uroporphyrinogen III + H2O (R03165, EC 4.2.1.75). Catalysed by uroporphyrinogen-III synthase: N8A98_09880.
* Uroporphyrinogen III <=> Precorrin 2. 2 S-Adenosyl-L-methionine + Uroporphyrinogen III <=> 2 S-Adenosyl-L-homocysteine + Precorrin 2 (R03194, EC 2.1.1.107). Catalysed by uroporphyrin-III C-methyltransferase / precorrin-2 dehydrogenase / sirohydrochlorin ferrochelatase: cysG (N8A98_05610), cysG (N8A98_16610); uroporphyrin-III C-methyltransferase: cobA (N8A98_04705).
* Precorrin 2 <=> Sirohydrochlorin. Precorrin 2 + NAD+ <=> Sirohydrochlorin + NADH + H+ (R03947, EC 1.3.1.76). Catalysed by uroporphyrin-III C-methyltransferase / precorrin-2 dehydrogenase / sirohydrochlorin ferrochelatase: cysG.
* 3-Phospho-D-glycerate <=> 3-Phosphonooxypyruvate. 3-Phospho-D-glycerate + NAD+ <=> 3-Phosphonooxypyruvate + NADH + H+ (R01513, EC 1.1.1.95). Catalysed by D-3-phosphoglycerate dehydrogenase / 2-oxoglutarate reductase: serA (N8A98_13100).
* Glycerone phosphate <=> Methylglyoxal. Glycerone phosphate <=> Methylglyoxal + Orthophosphate (R01016, EC 4.2.3.3). Catalysed by methylglyoxal synthase: N8A98_10735.
* D-Ribose 5-phosphate <=> 5-Phospho-alpha-D-ribose 1-diphosphate. ATP + D-Ribose 5-phosphate <=> AMP + 5-Phospho-alpha-D-ribose 1-diphosphate (R01049, EC 2.7.6.1). Catalysed by ribose-phosphate pyrophosphokinase: N8A98_14925.
* L-Serine <=> O-Acetyl-L-serine. L-Serine + Acetyl-CoA <=> O-Acetyl-L-serine + CoA (R00586, EC 2.3.1.30). Catalysed by serine O-acetyltransferase: N8A98_01875, cysE (N8A98_17400).
* Hydrogen sulfide + O-Acetyl-L-serine <=> Acetate + L-Cysteine. O-Acetyl-L-serine + Hydrogen sulfide <=> L-Cysteine + Acetate (R00897, EC 2.5.1.47). Catalysed by cysteine synthase: N8A98_01300, N8A98_21020, N8A98_22850.
* L-Serine <=> 5,10-Methylenetetrahydromethanopterin. L-Serine + 5,6,7,8-Tetrahydromethanopterin <=> 5,10-Methylenetetrahydromethanopterin + Glycine + H2O (R09099, EC 2.1.2.1). Catalysed by glycine hydroxymethyltransferase: N8A98_21710.
* 2-Phospho-D-glycerate <=> 3-Phospho-D-glycerate (R01518, EC 5.4.2.11). Catalysed by 2,3-bisphosphoglycerate-dependent phosphoglycerate mutase: N8A98_09390.
* alpha-D-Glucose 6-phosphate <=> beta-D-Fructose 6-phosphate (R02740, EC 5.3.1.9). Catalysed by glucose-6-phosphate isomerase: pgi.
* 3-Fumarylpyruvate <=> Fumarate + Pyruvate. 3-Fumarylpyruvate + H2O <=> Fumarate + Pyruvate (R01085, EC 3.7.1.20). Catalysed by fumarylpyruvate hydrolase: N8A98_10470.
* 2,3-Dihydroxytoluene <=> 2-Hydroxy-6-keto-2,4-heptadienoate. 2,3-Dihydroxytoluene + Oxygen <=> 2-Hydroxy-6-keto-2,4-heptadienoate (R04089, EC 1.13.11.2). Catalysed by catechol 2,3-dioxygenase: N8A98_05875.
* Methylamine <=> Formaldehyde. Methylamine + H2O + 2 Amicyanin <=> Formaldehyde + Ammonia + 2 Reduced amicyanin + 2 H+ (R00606, EC 1.4.9.1). Catalysed by methylamine dehydrogenase light chain: N8A98_21260.
* S-(Hydroxymethyl)glutathione <=> S-Formylglutathione. S-(Hydroxymethyl)glutathione + NAD+ <=> S-Formylglutathione + NADH + H+ (R06983, EC 1.1.1.284). Catalysed by S-(hydroxymethyl)glutathione dehydrogenase / alcohol dehydrogenase: N8A98_17690.
* D-Gluconic acid <=> 6-Phospho-D-gluconate. ATP + D-Gluconic acid <=> ADP + 6-Phospho-D-gluconate (R01737, EC 2.7.1.12). Catalysed by gluconokinase: N8A98_17265.
* 2-Dehydro-3-deoxy-D-gluconate <=> (4S)-4,6-Dihydroxy-2,5-dioxohexanoate. 2-Dehydro-3-deoxy-D-gluconate + NAD+ <=> (4S)-4,6-Dihydroxy-2,5-dioxohexanoate + NADH + H+ (R01542, EC 1.1.1.127). Catalysed by 2-dehydro-3-deoxy-D-gluconate 5-dehydrogenase: kduD (N8A98_13765).
* L-Aspartate 4-semialdehyde <=> (2S,4S)-4-Hydroxy-2,3,4,5-tetrahydrodipicolinate. L-Aspartate 4-semialdehyde + Pyruvate <=> (2S,4S)-4-Hydroxy-2,3,4,5-tetrahydrodipicolinate + H2O (R10147, EC 4.3.3.7). Catalysed by 4-hydroxy-tetrahydrodipicolinate synthase: N8A98_01325, N8A98_03115, N8A98_03535, N8A98_03750, N8A98_19680, dapA (N8A98_21855).
* 3-Hydroxypimeloyl-CoA <=> 3-Oxopimeloyl-CoA. 3-Hydroxypimeloyl-CoA + NAD+ <=> 3-Oxopimeloyl-CoA + NADH + H+ (R05305, EC 1.1.1.35). Catalysed by 3-hydroxyacyl-CoA dehydrogenase / enoyl-CoA hydratase / 3-hydroxybutyryl-CoA epimerase: N8A98_11745.
* Xanthine <=> Urate. Xanthine + NAD+ + H2O <=> Urate + NADH + H+ (R02103, EC 1.17.1.4). Catalysed by xanthine dehydrogenase small subunit: xdhA (N8A98_14210); xanthine dehydrogenase large subunit: xdhB (N8A98_14215).
* 5-Hydroxyisourate <=> 5-Hydroxy-2-oxo-4-ureido-2,5-dihydro-1H-imidazole-5-carboxylate. 5-Hydroxyisourate + H2O <=> 5-Hydroxy-2-oxo-4-ureido-2,5-dihydro-1H-imidazole-5-carboxylate (R06601, EC 3.5.2.17). Catalysed by 5-hydroxyisourate hydrolase: uraH (N8A98_14205).
* (S)-Allantoin <=> Allantoate. (S)-Allantoin + H2O <=> Allantoate (R02425, EC 3.5.2.5). Catalysed by allantoinase: N8A98_02845; allantoinase: puuE (N8A98_14195).
* Urea <=> HCO3- + Ammonia. Urea + 2 H2O <=> HCO3- + 2 Ammonia (R13420, EC 3.5.1.5). Catalysed by urease subunit alpha: ureC (N8A98_15810); urease subunit beta: N8A98_15820; urease subunit gamma: N8A98_15825.
* Ammonia <=> L-Glutamine. ATP + L-Glutamate + Ammonia <=> ADP + Orthophosphate + L-Glutamine (R00253, EC 6.3.1.2). Catalysed by glutamine synthetase: N8A98_05840, glnA (N8A98_20710).
* (S)-Ureidoglycine <=> (S)-Ureidoglycolate. (S)-Ureidoglycine + H2O <=> (S)-Ureidoglycolate + Ammonia (R05554, EC 3.5.3.26). Catalysed by (S)-ureidoglycine aminohydrolase: N8A98_14165.
* (S)-Allantoin <=> (R)(-)-Allantoin (R03925, EC 5.1.99.3). Catalysed by allantoin racemase: N8A98_03685.
* Urate <=> 5-Hydroxyisourate. Urate + NADH + H+ + Oxygen <=> 5-Hydroxyisourate + NAD+ + H2O (R09514, EC 1.14.13.113). Catalysed by FAD-dependent urate hydroxylase: N8A98_16420, N8A98_18170.
* Acrylic acid <=> Acrylamide. Acrylic acid + Ammonia <=> Acrylamide + H2O (R05551, EC 3.5.1.4). Catalysed by amidase: N8A98_17990.
* 3'-Phosphoadenylyl sulfate <=> Adenylyl sulfate. 3'-Phosphoadenylyl sulfate + H2O <=> Adenylyl sulfate + Orthophosphate (R00508, EC 3.1.3.7). Catalysed by 3'(2'), 5'-bisphosphate nucleotidase: cysQ (N8A98_23030).
* O-Succinyl-L-homoserine + Hydrogen sulfide <=> L-Homocysteine + Succinate (R01288, EC 2.5.1.-). Catalysed by O-succinylhomoserine sulfhydrylase: metZ (N8A98_05480).
* Thiosulfate <=> Sulfite. Thiosulfate + Cyanide ion <=> Sulfite + Thiocyanate (R01931, EC 2.8.1.1). Catalysed by thiosulfate/3-mercaptopyruvate sulfurtransferase: N8A98_03405, N8A98_05380, sseA (N8A98_14000).
* D-Glucose 1-phosphate <=> UDP-glucose. UTP + D-Glucose 1-phosphate <=> Diphosphate + UDP-glucose (R00289, EC 2.7.7.9). Catalysed by UTP--glucose-1-phosphate uridylyltransferase: galU (N8A98_11565).
* UDP-glucose <=> UDP-glucuronate. UDP-glucose + H2O + 2 NAD+ <=> UDP-glucuronate + 2 NADH + 2 H+ (R00286, EC 1.1.1.22). Catalysed by UDPglucose 6-dehydrogenase: N8A98_08210, N8A98_17610.
* O-Phospho-L-serine <=> L-Serine. O-Phospho-L-serine + H2O <=> L-Serine + Orthophosphate (R00582, EC 3.1.3.3). Catalysed by phosphoserine phosphatase: serB (N8A98_16200).
* Ethanol <=> Acetaldehyde. Ethanol + NAD+ <=> Acetaldehyde + NADH + H+ (R00754, EC 1.1.1.1). Catalysed by S-(hydroxymethyl)glutathione dehydrogenase / alcohol dehydrogenase: N8A98_17690.
* D-Fructose 1-phosphate <=> Glycerone phosphate. D-Fructose 1-phosphate <=> Glycerone phosphate + D-Glyceraldehyde (R02568, EC 4.1.2.13). Catalysed by fructose-bisphosphate aldolase, class I: N8A98_12605; fructose-bisphosphate aldolase, class II: fba.
* alpha-D-Glucose <=> beta-D-Glucose (R01602, EC 5.1.3.3). Catalysed by aldose 1-epimerase: N8A98_01230, N8A98_09205.
* D-Glucono-1,5-lactone <=> D-Gluconic acid. D-Glucono-1,5-lactone + H2O <=> D-Gluconic acid (R01519, EC 3.1.1.17). Catalysed by gluconolactonase: N8A98_11490.
* beta-D-Glucose <=> beta-D-Glucose 6-phosphate. ATP + beta-D-Glucose <=> ADP + beta-D-Glucose 6-phosphate (R01600, EC 2.7.1.2). Catalysed by glucokinase: N8A98_17960.
* alpha-D-Glucose <=> alpha-D-Glucose 6-phosphate. ATP + alpha-D-Glucose <=> ADP + alpha-D-Glucose 6-phosphate (R01786, EC 2.7.1.2). Catalysed by glucokinase: N8A98_17960.
* D-Glucose 1-phosphate <=> alpha-D-Glucose 6-phosphate (R00959, EC 5.4.2.2). Catalysed by phosphoglucomutase: N8A98_15765.
* Butanoyl-CoA <=> Crotonoyl-CoA. Butanoyl-CoA + NAD+ <=> Crotonoyl-CoA + NADH + H+ (R01171, EC 1.3.1.44). Catalysed by enoyl-[acyl-carrier protein] reductase / trans-2-enoyl-CoA reductase (NAD+): N8A98_04625.
* myo-Inositol <=> 2,4,6/3,5-Pentahydroxycyclohexanone. myo-Inositol + NAD+ <=> 2,4,6/3,5-Pentahydroxycyclohexanone + NADH + H+ (R01183, EC 1.1.1.18). Catalysed by myo-inositol 2-dehydrogenase / D-chiro-inositol 1-dehydrogenase: iolG (N8A98_21590).
* 2,4,6/3,5-Pentahydroxycyclohexanone <=> 3D-3,5/4-Trihydroxycyclohexane-1,2-dione. 2,4,6/3,5-Pentahydroxycyclohexanone <=> 3D-3,5/4-Trihydroxycyclohexane-1,2-dione + H2O (R02782, EC 4.2.1.44). Catalysed by inosose dehydratase: N8A98_13065, iolE (N8A98_21575).
* 3D-3,5/4-Trihydroxycyclohexane-1,2-dione <=> 5-Deoxy-D-glucuronate. 3D-3,5/4-Trihydroxycyclohexane-1,2-dione + H2O <=> 5-Deoxy-D-glucuronate (R08603, EC 3.7.1.22). Catalysed by 3D-(3,5/4)-trihydroxycyclohexane-1,2-dione acylhydrolase (decyclizing): iolD (N8A98_21570).
* 5-Deoxy-D-glucuronate <=> 2-Deoxy-5-keto-D-gluconic acid (R08503, EC 5.3.1.30). Catalysed by 5-deoxy-glucuronate isomerase: iolB (N8A98_21585).
* 2-Deoxy-5-keto-D-gluconic acid <=> 2-Deoxy-5-keto-D-gluconic acid 6-phosphate. 2-Deoxy-5-keto-D-gluconic acid + ATP <=> 2-Deoxy-5-keto-D-gluconic acid 6-phosphate + ADP (R05661, EC 2.7.1.92). Catalysed by 5-dehydro-2-deoxygluconokinase: iolC (N8A98_21565).
* D-Glucuronate <=> D-Fructuronate (R01482, EC 5.3.1.12). Catalysed by glucuronate isomerase: uxaC.
* Pyridoxine <=> Pyridoxal. Pyridoxine + NADP+ <=> Pyridoxal + NADPH + H+ (R01708, EC 1.1.1.65). Catalysed by pyridoxine 4-dehydrogenase: N8A98_11165, N8A98_16750.
* Pyridoxamine <=> Pyridoxal. Pyridoxamine + H2O + Oxygen <=> Pyridoxal + Ammonia + Hydrogen peroxide (R01710, EC 1.4.3.5). Catalysed by pyridoxamine 5'-phosphate oxidase: pdxH (N8A98_04090).
* Pyridoxine <=> Pyridoxal. Pyridoxine + Oxygen <=> Pyridoxal + Hydrogen peroxide (R01711, EC 1.4.3.5). Catalysed by pyridoxamine 5'-phosphate oxidase: pdxH.
* O-Phospho-L-homoserine <=> L-Threonine. O-Phospho-L-homoserine + H2O <=> L-Threonine + Orthophosphate (R01466, EC 4.2.3.1). Catalysed by threonine synthase: thrC (N8A98_04505).
* L-Threonine <=> Glycine. L-Threonine <=> Glycine + Acetaldehyde (R00751, EC 4.1.2.48). Catalysed by threonine aldolase: ltaE (N8A98_15310).
* L-Homoserine <=> L-Aspartate 4-semialdehyde. L-Homoserine + NAD+ <=> L-Aspartate 4-semialdehyde + NADH + H+ (R01773, EC 1.1.1.3). Catalysed by homoserine dehydrogenase: N8A98_21425.
* L-Homoserine <=> L-Aspartate 4-semialdehyde. L-Homoserine + NADP+ <=> L-Aspartate 4-semialdehyde + NADPH + H+ (R01775, EC 1.1.1.3). Catalysed by homoserine dehydrogenase: N8A98_21425.
* L-Homoserine <=> O-Succinyl-L-homoserine. Succinyl-CoA + L-Homoserine <=> CoA + O-Succinyl-L-homoserine (R01777, EC 2.3.1.46). Catalysed by homoserine O-succinyltransferase/O-acetyltransferase: metA (N8A98_16665).
* L-Rhamnose <=> L-Rhamnulose (R02437, EC 5.3.1.14). Catalysed by L-rhamnose isomerase / sugar isomerase: rhaI (N8A98_02920).
* 2-Dehydro-3-deoxy-L-rhamnonate <=> 2,4-Diketo-3-deoxy-L-fuconate. 2-Dehydro-3-deoxy-L-rhamnonate + NAD+ <=> 2,4-Diketo-3-deoxy-L-fuconate + NADH + H+ (R11339, EC 1.1.1.401). Catalysed by 2-dehydro-3-deoxy-L-rhamnonate dehydrogenase (NAD+): N8A98_21310.
* 2,4-Diketo-3-deoxy-L-fuconate <=> (S)-Lactate. 2,4-Diketo-3-deoxy-L-fuconate + H2O <=> (S)-Lactate + Pyruvate (R10691, EC 3.7.1.26). Catalysed by 2,4-didehydro-3-deoxy-L-rhamnonate hydrolase: N8A98_11465.
* D-Mannonate <=> D-Fructuronate. D-Mannonate + NAD+ <=> D-Fructuronate + NADH + H+ (R02454, EC 1.1.1.57). Catalysed by fructuronate reductase: N8A98_05855.
* epsilon-Caprolactone <=> 6-Hydroxyhexanoic acid. epsilon-Caprolactone + H2O <=> 6-Hydroxyhexanoic acid (R03751, EC 3.1.1.17). Catalysed by gluconolactonase: N8A98_11490.
* N-Succinyl-LL-2,6-diaminoheptanedioate <=> LL-2,6-Diaminoheptanedioate. N-Succinyl-LL-2,6-diaminoheptanedioate + H2O <=> Succinate + LL-2,6-Diaminoheptanedioate (R02734, EC 3.5.1.18). Catalysed by succinyl-diaminopimelate desuccinylase: dapE (N8A98_06065).
* LL-2,6-Diaminoheptanedioate <=> meso-2,6-Diaminoheptanedioate (R02735, EC 5.1.1.7). Catalysed by diaminopimelate epimerase: dapF (N8A98_09925).
* meso-2,6-Diaminoheptanedioate <=> L-Lysine. meso-2,6-Diaminoheptanedioate <=> L-Lysine + CO2 (R00451, EC 4.1.1.20). Catalysed by diaminopimelate decarboxylase: lysA (N8A98_10925).
* 2-Carboxy-2,5-dihydro-5-oxofuran-2-acetate <=> 2-Oxo-2,3-dihydrofuran-5-acetate. 2-Carboxy-2,5-dihydro-5-oxofuran-2-acetate <=> 2-Oxo-2,3-dihydrofuran-5-acetate + CO2 (R03470, EC 4.1.1.44). Catalysed by 4-carboxymuconolactone decarboxylase: N8A98_07470.
* (2E)-5-Methylhexa-2,4-dienoyl-CoA <=> 3-Hydroxy-5-methylhex-4-enoyl-CoA. (2E)-5-Methylhexa-2,4-dienoyl-CoA + H2O <=> 3-Hydroxy-5-methylhex-4-enoyl-CoA (R08093, EC 4.2.1.17). Catalysed by 3-hydroxyacyl-CoA dehydrogenase / enoyl-CoA hydratase / 3-hydroxybutyryl-CoA epimerase: N8A98_11745.
* 3-Hydroxy-5-methylhex-4-enoyl-CoA <=> 5-Methyl-3-oxo-4-hexenoyl-CoA. 3-Hydroxy-5-methylhex-4-enoyl-CoA + NAD+ <=> 5-Methyl-3-oxo-4-hexenoyl-CoA + NADH + H+ (R08094, EC 1.1.1.35). Catalysed by 3-hydroxyacyl-CoA dehydrogenase / enoyl-CoA hydratase / 3-hydroxybutyryl-CoA epimerase: N8A98_11745.
* O-Phospho-L-serine <=> 3-Phosphonooxypyruvate. O-Phospho-L-serine + 2-Oxoglutarate <=> 3-Phosphonooxypyruvate + L-Glutamate (R04173, EC 2.6.1.52). Catalysed by phosphoserine aminotransferase: N8A98_13095.
* 2,3,4,5-Tetrahydrodipicolinate <=> (2S,4S)-4-Hydroxy-2,3,4,5-tetrahydrodipicolinate. 2,3,4,5-Tetrahydrodipicolinate + NAD+ + H2O <=> (2S,4S)-4-Hydroxy-2,3,4,5-tetrahydrodipicolinate + NADH + H+ (R04198, EC 1.17.1.8). Catalysed by 4-hydroxy-tetrahydrodipicolinate reductase: dapB (N8A98_09395).
* 2,3,4,5-Tetrahydrodipicolinate <=> (2S,4S)-4-Hydroxy-2,3,4,5-tetrahydrodipicolinate. 2,3,4,5-Tetrahydrodipicolinate + NADP+ + H2O <=> (2S,4S)-4-Hydroxy-2,3,4,5-tetrahydrodipicolinate + NADPH + H+ (R04199, EC 1.17.1.8). Catalysed by 4-hydroxy-tetrahydrodipicolinate reductase: dapB.
* 2,3,4,5-Tetrahydrodipicolinate <=> N-Succinyl-2-L-amino-6-oxoheptanedioate. Succinyl-CoA + 2,3,4,5-Tetrahydrodipicolinate + H2O <=> CoA + N-Succinyl-2-L-amino-6-oxoheptanedioate (R04365, EC 2.3.1.117). Catalysed by 2,3,4,5-tetrahydropyridine-2,6-dicarboxylate N-succinyltransferase: dapD (N8A98_06075).
* N-Succinyl-LL-2,6-diaminoheptanedioate <=> N-Succinyl-2-L-amino-6-oxoheptanedioate. N-Succinyl-LL-2,6-diaminoheptanedioate + 2-Oxoglutarate <=> N-Succinyl-2-L-amino-6-oxoheptanedioate + L-Glutamate (R04475, EC 2.6.1.17). Catalysed by acetylornithine/N-succinyldiaminopimelate aminotransferase: N8A98_05805.
* 3-Sulfocatechol <=> 2-Hydroxymuconate. 3-Sulfocatechol + Oxygen + H2O <=> 2-Hydroxymuconate + Sulfite (R07795, EC 1.13.11.2). Catalysed by catechol 2,3-dioxygenase: N8A98_05875.
* Chloroacetaldehyde <=> Chloroacetic acid. Chloroacetaldehyde + NAD+ + H2O <=> Chloroacetic acid + NADH + H+ (R05286, EC 1.2.1.3). Catalysed by aldehyde dehydrogenase (NAD+): N8A98_06195.
* Chloroacetic acid <=> Glycolate. Chloroacetic acid + H2O <=> Glycolate + Hydrochloric acid (R05287, EC 3.8.1.3). Catalysed by haloacetate dehalogenase: N8A98_00495.
* trans-3-Chloro-2-propene-1-ol <=> trans-3-Chloroallyl aldehyde. trans-3-Chloro-2-propene-1-ol + NAD+ <=> trans-3-Chloroallyl aldehyde + NADH + H+ (R05233, EC 1.1.1.1). Catalysed by S-(hydroxymethyl)glutathione dehydrogenase / alcohol dehydrogenase: N8A98_17690.
* trans-3-Chloroallyl aldehyde <=> trans-3-Chloroacrylic acid. trans-3-Chloroallyl aldehyde + H2O <=> trans-3-Chloroacrylic acid + 2 H+ (R05237, EC 1.2.1.3). Catalysed by aldehyde dehydrogenase (NAD+): N8A98_06195.
* cis-3-Chloro-2-propene-1-ol <=> cis-3-Chloroallyl aldehyde. cis-3-Chloro-2-propene-1-ol + NAD+ <=> cis-3-Chloroallyl aldehyde + NADH + H+ (R05234, EC 1.1.1.1). Catalysed by S-(hydroxymethyl)glutathione dehydrogenase / alcohol dehydrogenase: N8A98_17690.
* cis-3-Chloroallyl aldehyde <=> cis-3-Chloroacrylic acid. cis-3-Chloroallyl aldehyde + H2O <=> cis-3-Chloroacrylic acid + 2 H+ (R05238, EC 1.2.1.3). Catalysed by aldehyde dehydrogenase (NAD+): N8A98_06195.
* 3-Vinylcatechol <=> 2-Hydroxy-6-oxoocta-2,4,7-trienoate. 3-Vinylcatechol + Oxygen <=> 2-Hydroxy-6-oxoocta-2,4,7-trienoate (R05404, EC 1.13.11.2). Catalysed by catechol 2,3-dioxygenase: N8A98_05875.
* Phenylpropanoate <=> cis-3-(Carboxy-ethyl)-3,5-cyclo-hexadiene-1,2-diol. Phenylpropanoate + Oxygen + NADH + H+ <=> cis-3-(Carboxy-ethyl)-3,5-cyclo-hexadiene-1,2-diol + NAD+ (R06782, EC 1.14.12.19). Catalysed by 3-phenylpropionate/trans-cinnamate dioxygenase ferredoxin reductase component: N8A98_21635; 3-phenylpropionate/trans-cinnamate dioxygenase ferredoxin component: N8A98_21630.
* 4-Chlorocatechol <=> 5-Chloro-2-hydroxymuconic semialdehyde. 4-Chlorocatechol + Oxygen <=> 5-Chloro-2-hydroxymuconic semialdehyde (R05406, EC 1.13.11.2). Catalysed by catechol 2,3-dioxygenase: N8A98_05875.
* Urea-1-carboxylate <=> CO2. Urea-1-carboxylate + H2O <=> 2 CO2 + 2 Ammonia (R00005, EC 3.5.1.54). Catalysed by allophanate hydrolase: atzF (N8A98_16455), N8A98_20545, atzF (N8A98_21305).
* Biuret <=> Urea-1-carboxylate. Biuret + H2O <=> Urea-1-carboxylate + Ammonia (R05563, EC 3.5.1.84). Catalysed by biuret amidohydrolase: N8A98_16445, N8A98_16450.
* D-Mannonate <=> 2-Dehydro-3-deoxy-D-gluconate. D-Mannonate <=> 2-Dehydro-3-deoxy-D-gluconate + H2O (R05606, EC 4.2.1.8). Catalysed by mannonate dehydratase: uxuA (N8A98_03250), uxuA (N8A98_03965), N8A98_15210.
* 1-Hydroxymethylnaphthalene <=> 1-Naphthaldehyde. 1-Hydroxymethylnaphthalene + NAD+ <=> 1-Naphthaldehyde + NADH + H+ (R06917, EC 1.1.1.1). Catalysed by S-(hydroxymethyl)glutathione dehydrogenase / alcohol dehydrogenase: N8A98_17690.
* (2-Naphthyl)methanol <=> 2-Naphthaldehyde. (2-Naphthyl)methanol + NAD+ <=> 2-Naphthaldehyde + NADH + H+ (R06927, EC 1.1.1.1). Catalysed by S-(hydroxymethyl)glutathione dehydrogenase / alcohol dehydrogenase: N8A98_17690.
* 2-Phenylacetamide <=> Phenylacetic acid. 2-Phenylacetamide + H2O <=> Phenylacetic acid + Ammonia (R02540, EC 3.5.1.4). Catalysed by amidase: N8A98_17990.
* Benzamide <=> Benzoate. Benzamide + H2O <=> Benzoate + Ammonia (R05590, EC 3.5.1.4). Catalysed by amidase: N8A98_17990.
* L-Fucose <=> L-Fucono-1,5-lactone. L-Fucose + NAD+ <=> L-Fucono-1,5-lactone + NADH + H+ (R08926, EC 1.1.1.122). Catalysed by D-threo-aldose 1-dehydrogenase: N8A98_16930.
* 2-Dehydro-3-deoxy-L-fuconate <=> 2,4-Diketo-3-deoxy-L-fuconate. 2-Dehydro-3-deoxy-L-fuconate + NAD+ <=> 2,4-Diketo-3-deoxy-L-fuconate + NADH + H+ (R10690, EC 1.1.1.434). Catalysed by 2-dehydro-3-deoxy-L-fuconate 4-dehydrogenase: N8A98_03455.
* 1D-chiro-Inositol <=> 1-Keto-D-chiro-inositol. 1D-chiro-Inositol + NAD+ <=> 1-Keto-D-chiro-inositol + NADH + H+ (R09951, EC 1.1.1.369). Catalysed by myo-inositol 2-dehydrogenase / D-chiro-inositol 1-dehydrogenase: iolG.
* 1-Keto-D-chiro-inositol <=> 2,4,6/3,5-Pentahydroxycyclohexanone (R09952, EC 5.3.99.11). Catalysed by 2-keto-myo-inositol isomerase: N8A98_21615.
* Methanesulfonic acid <=> Sulfite. Methanesulfonic acid + Reduced FMN + Oxygen <=> FMN + Sulfite + H2O + Formaldehyde (R10206, EC 1.14.14.34, 1.14.14.5). Catalysed by alkanesulfonate monooxygenase: N8A98_06605, N8A98_19795.
* Guanidine <=> Carboxyguanidine. ATP + Guanidine + HCO3- <=> ADP + Orthophosphate + Carboxyguanidine (R13626, EC 6.3.4.26). Catalysed by urea/guanidine carboxylase: uca (N8A98_21300).
* Carboxyguanidine <=> Urea-1-carboxylate. Carboxyguanidine + H2O <=> Urea-1-carboxylate + Ammonia (R13628, EC 3.5.1.140). Catalysed by carboxyguanidine deiminase: N8A98_21290; carboxyguanidine deiminase: N8A98_21295.

Other genes on the map:
* kduI (N8A98_03590): 5-dehydro-4-deoxy-D-glucuronate isomerase [K01815; EC 5.3.1.17]
* N8A98_11470: ribose ABC transporter [K02431; EC 5.1.3.29]
* N8A98_16605: 2Fe-2S iron-sulfur cluster-binding protein [K04755]
* N8A98_16635: 2Fe-2S iron-sulfur cluster-binding protein [K04755]
* N8A98_13770: cupin domain-containing protein [K26933; EC 4.2.99.25]

Modules complete in this genome:
* Pentose phosphate pathway (Pentose phosphate cycle) (M00004)
* Pentose phosphate pathway, oxidative phase, glucose-6P => ribulose-5P (M00006)
* Pentose phosphate pathway, non-oxidative phase, fructose-6P => ribose-5P (M00007)
* Entner-Doudoroff pathway, glucose-6P => glyceraldehyde-3P + pyruvate (M00008)
* Assimilatory nitrate reduction, nitrate => ammonia (M00531)
* CAM (Crassulacean acid metabolism), light (M00169)
